Vitamin B2 metabolism in Helicobacter pylori Hp H 30
Subsystem of AGORA2 Helicobacter pylori Hp H 30, a genome-scale metabolic model of Helicobacter pylori Hp H 30, version 2.01. It holds 11 reactions and 11 genes.
Reactions are grouped by the subsystem they have in other AGORA2 strains.

1. 3,4-Dihydroxy-2-butanone-4-phosphate synthase, EC 4.1.99.12
   D-ribulose 5-phosphate(2-) -> 3,4-dihydroxy-2-butanone 4-phosphate + Formate + H+  (cytoplasm)
   Genes: 992043.3.1004_6.peg
   MetaNetX MNXR26412

2. riboflavin synthase, EC 2.5.1.9
   4-(1-D-Ribitylamino)-5-aminouracil + 3,4-dihydroxy-2-butanone 4-phosphate -> 6,7-Dimethyl-8-(1-D-ribityl)lumazine + 2 H2O + phosphate  (cytoplasm)
   Genes: 992043.3.84_8.peg
   MetaNetX MNXR82301

3. riboflavin synthase, EC 2.5.1.9
   2 6,7-Dimethyl-8-(1-D-ribityl)lumazine -> 4-(1-D-Ribitylamino)-5-aminouracil + Riboflavin  (cytoplasm)
   Genes: 992043.3.64_10.peg
   MetaNetX MNXR84099

4. Riboflavin Kinase, EC 2.7.1.26
   ATP + Riboflavin -> ADP + FMN + H+  (cytoplasm)
   Genes: 992043.3.447_17_19.peg
   KEGG R00549; MetaNetX MNXR103429

5. FMN Adenylyltransferase, EC 2.7.7.2
   ATP + FMN + H+ -> FAD + Diphosphate  (cytoplasm)
   Genes: 992043.3.447_17_19.peg
   Rhea 17240; KEGG R00161; MetaNetX MNXR95501

6. diaminohydroxyphosphoribosylaminopryrimidine deaminase (25drapp), EC 3.5.4.26
   2,5-Diamino-6-(ribosylamino)-4-(3H)-pyrimidinone 5-phosphate + H2O + H+ -> 5-Amino-6-(5-phosphoribosylamino)uracil + Ammonium  (cytoplasm)
   Genes: 992043.3.1574_2_5.peg

7. 5-amino-6-(5-phosphoribosylamino)uracil reductase, EC 1.1.1.193
   5-Amino-6-(5-phosphoribosylamino)uracil + H+ + NADPH -> 5-Amino-6-(5-phosphoribitylamino)uracil + NADP+  (cytoplasm)
   Genes: 992043.3.1574_2_5.peg
   MetaNetX MNXR745

8. Ferroxidase, EC 1.16.3.1
   4 Fe2+ + 4 H+ + O2 -> 4 Fe3+ + 2 H2O  (cytoplasm)
   Genes: AYS27_RS01565
   MetaNetX MNXR2250

9. GTP cyclohydrolase II, EC 3.5.4.25
   GTP + 3 H2O -> 2,5-Diamino-6-hydroxy-4-(5-phosphoribosylamino)-pyrimidine + Formate + 2 H+ + Diphosphate  (cytoplasm)
   Genes: 992043.3."1001.peg or 992043.3.1004_6".peg
   MetaNetX MNXR2835

10. diaminohydroxyphosphoribosylaminopyrimidine deaminase, EC 3.5.4.26
   2,5-Diamino-6-hydroxy-4-(5-phosphoribosylamino)-pyrimidine + H2O + H+ -> 5-Amino-6-(5-phosphoribosylamino)uracil + Ammonium  (cytoplasm)
   Genes: AYS27_RS07545 and (WP_000852765.1 or AYS27_RS07545)
   MetaNetX MNXR82287

11. GTP diphosphokinase, EC 2.7.6.5
   ATP + GTP -> AMP + Guanosine 3-diphosphate 5-triphosphate + H+  (cytoplasm)
   Genes: AYS27_RS04625
   MetaNetX MNXR69192